AGORA2 Acinetobacter baumannii NIPH 290: Transport, periplasmatic (part 1 of 2)
Organism: Acinetobacter baumannii NIPH 290
299 reactions.

- 2-Hydroxyphenylacetate [extracellular space] <=> 2-Hydroxyphenylacetate [periplasm]. 2-Hydroxyphenylacetate diffusion extracellular to periplasm, no gene assigned.
- 2-Hydroxyphenylacetate [periplasm] + H+ [periplasm] <=> 2-Hydroxyphenylacetate [cytosol] + H+ [cytosol]. 2-Hydroxyphenylacetate transport in via proton symport reversible, periplasmatic, no gene assigned.
- 4-Aminobutanoate [extracellular space] <=> 4-Aminobutanoate [periplasm]. 4-Aminobutanoate diffusion extracellular to periplasm, no gene assigned.
- 4-Aminobutanoate [periplasm] + H+ [periplasm] <=> 4-Aminobutanoate [cytosol] + H+ [cytosol]. Transport of 4-Aminobutyrate  via Proton Symport, Reversible, periplasmatic, no gene assigned.
- 4-hydroxyphenylacetate [extracellular space] <=> 4-hydroxyphenylacetate [periplasm]. 4-hydroxyphenylacetate diffusion extracellular to periplasm, no gene assigned.
- 4-hydroxyphenylacetate [periplasm] + H+ [periplasm] <=> 4-hydroxyphenylacetate [cytosol] + H+ [cytosol]. hydroxyphenylacetate transport in via proton symporter, periplasmatic, no gene assigned.
- 7-Aminoclonazepam [extracellular space] <=> 7-Aminoclonazepam [periplasm]. 7-Aminoclonazepam diffusion extracellular to periplasm, no gene assigned.
- 7-Aminoclonazepam [periplasm] <=> 7-Aminoclonazepam [cytosol]. 7-Aminoclonazepam transport, reversible, hypothetical reaction, periplasmatic, no gene assigned.
- Acetoacetate [extracellular space] <=> Acetoacetate [periplasm]. acetoacetate diffusion extracellular to periplasm, no gene assigned.
- Acetoacetate [periplasm] + H+ [periplasm] <=> Acetoacetate [cytosol] + H+ [cytosol]. Acetoacetate Transport via Proton Symport, periplasmatic, no gene assigned.
- Acetaldehyde [extracellular space] <=> Acetaldehyde [periplasm]. acetaldehyde diffusion extracellular to periplasm, no gene assigned.
- Acetaldehyde [periplasm] <=> Acetaldehyde [cytosol]. Acetaldehyde Reversible Transport, periplasmatic, no gene assigned.
- N-acetyl-D-glucosamine [extracellular space] <=> N-acetyl-D-glucosamine [periplasm]. N-acetyl-D-glucosamine diffusion extracellular to periplasm, no gene assigned.
- N-acetyl-D-glucosamine [periplasm] + Phosphoenolpyruvate [cytosol] => N-acetyl-D-glucosamine 6-phosphate(2-) [cytosol] + Pyruvate [cytosol]. N-Acetyl-D-glucosamine transport via PEP:Pyr PTS, periplasmatic, no gene assigned.
- Acetate [extracellular space] <=> Acetate [periplasm]. acetate diffusion extracellular to periplasm, no gene assigned.
- Acetate [periplasm] <=> Acetate [cytosol]. acetate transporter, periplasmatic, no gene assigned.
- Adenine [extracellular space] <=> Adenine [periplasm]. Adenine diffusion extracellular to periplasm, no gene assigned.
- 2-Oxoglutarate [extracellular space] <=> 2-Oxoglutarate [periplasm]. 2-Oxoglutarate diffusion extracellular to periplasm, no gene assigned.
- 2-Oxoglutarate [periplasm] + H+ [periplasm] <=> 2-Oxoglutarate [cytosol] + H+ [cytosol]. 2-oxoglutarate reversible transport via symport, periplasmatic, no gene assigned.
- L-alanyl-L-aspartate [extracellular space] <=> L-alanyl-L-aspartate [periplasm]. L-alanyl-L-aspartate diffusion extracellular to periplasm, no gene assigned.
- L-alanyl-L-aspartate [periplasm] + ATP [cytosol] + H2O [cytosol] => ADP [cytosol] + L-alanyl-L-aspartate [cytosol] + H+ [cytosol] + phosphate [cytosol]. L-alanyl-L-aspartate transport via ABC system, periplasmatic, no gene assigned.
- L-alanyl-L-glutamine [extracellular space] <=> L-alanyl-L-glutamine [periplasm]. L-alanyl-L-glutamine diffusion extracellular to periplasm, no gene assigned.
- L-alanyl-L-glutamine [periplasm] + ATP [cytosol] + H2O [cytosol] => ADP [cytosol] + L-alanyl-L-glutamine [cytosol] + H+ [cytosol] + phosphate [cytosol]. L-alanyl-L-glutamine transport via ABC system, periplasmatic, no gene assigned.
- L-alanyl-L-glutamate [extracellular space] <=> L-alanyl-L-glutamate [periplasm]. L-alanyl-L-glutamate diffusion extracellular to periplasm, no gene assigned.
- L-alanyl-L-glutamate [periplasm] + ATP [cytosol] + H2O [cytosol] => ADP [cytosol] + L-alanyl-L-glutamate [cytosol] + H+ [cytosol] + phosphate [cytosol]. L-alanyl-L-glutamate transport via ABC system, periplasmatic, no gene assigned.
- L-alanylglycine [extracellular space] <=> L-alanylglycine [periplasm]. L-alanylglycine diffusion extracellular to periplasm, no gene assigned.
- L-alanylglycine [periplasm] + ATP [cytosol] + H2O [cytosol] => ADP [cytosol] + L-alanylglycine [cytosol] + H+ [cytosol] + phosphate [cytosol]. L-alanylglycine transport via ABC system, periplasmatic, no gene assigned.
- L-alanyl-L-histidine [extracellular space] <=> L-alanyl-L-histidine [periplasm]. L-alanyl-L-histidine diffusion extracellular to periplasm, no gene assigned.
- L-alanyl-L-histidine [periplasm] + ATP [cytosol] + H2O [cytosol] => ADP [cytosol] + L-alanyl-L-histidine [cytosol] + H+ [cytosol] + phosphate [cytosol]. L-alanyl-L-histidine transport via ABC system, periplasmatic, no gene assigned.
- L-alanyl-L-leucine [extracellular space] <=> L-alanyl-L-leucine [periplasm]. L-alanyl-L-leucine diffusion extracellular to periplasm, no gene assigned.
- L-alanyl-L-leucine [periplasm] + ATP [cytosol] + H2O [cytosol] => ADP [cytosol] + L-alanyl-L-leucine [cytosol] + H+ [cytosol] + phosphate [cytosol]. L-alanyl-L-leucine transport via ABC system, periplasmatic, no gene assigned.
- L-alanyl-L-threonine [extracellular space] <=> L-alanyl-L-threonine [periplasm]. L-alanyl-L-threonine diffusion extracellular to periplasm, no gene assigned.
- L-alanyl-L-threonine [periplasm] + ATP [cytosol] + H2O [cytosol] => ADP [cytosol] + L-alanyl-L-threonine [cytosol] + H+ [cytosol] + phosphate [cytosol]. L-alanyl-L-threonine transport via ABC system, periplasmatic, no gene assigned.
- D-alanine [extracellular space] <=> D-alanine [periplasm]. D-alanine diffusion extracellular to periplasm, no gene assigned.
- D-alanine [periplasm] + H+ [periplasm] <=> D-alanine [cytosol] + H+ [cytosol]. D-Alanine Transport via Proton Symport, periplasmatic, no gene assigned.
- L-alanine [extracellular space] <=> L-alanine [periplasm]. L-alanine diffusion extracellular to periplasm, no gene assigned.
- L-alanine [periplasm] <=> L-alanine [cytosol]. Transport of Alanine via Pat4, periplasmatic, no gene assigned.
- L-alanine [periplasm] + H+ [periplasm] => L-alanine [cytosol] + H+ [cytosol]. L-alanine transport in via proton symport, periplasmatic, no gene assigned.
- L-alanine [periplasm] + Sodium [periplasm] => L-alanine [cytosol] + Sodium [cytosol]. Alanine-Sodium Symporter, periplasmatic, no gene assigned.
- Allantoin [extracellular space] <=> Allantoin [periplasm]. Allantoin diffusion extracellular to periplasm, no gene assigned.
- Allantoin [periplasm] + H+ [periplasm] <=> Allantoin [cytosol] + H+ [cytosol]. Allatoin transport in via proton symport, periplasmatic, no gene assigned.
- 7-Amino Nitrozepam [extracellular space] <=> 7-Amino Nitrozepam [periplasm]. 7-Amino Nitrozepam diffusion extracellular to periplasm, no gene assigned.
- 7-Amino Nitrozepam [periplasm] <=> 7-Amino Nitrozepam [cytosol]. 7-Amino Nitrozepam transport, reversible, hypothetical reaction, periplasmatic, no gene assigned.
- Arbutin [extracellular space] <=> Arbutin [periplasm]. Arbutin diffusion extracellular to periplasm, no gene assigned.
- Arbutin [periplasm] + Phosphoenolpyruvate [cytosol] => Arbutin 6-phosphate [cytosol] + Pyruvate [cytosol]. arbutin transport via PEP:Pyr PTS, periplasmatic, no gene assigned.
- L-arginine [extracellular space] <=> L-arginine [periplasm]. L-arginine diffusion extracellular to periplasm, no gene assigned.
- L-arginine [periplasm] + H+ [periplasm] => L-arginine [cytosol] + H+ [cytosol]. L arginine transport in via proton symport, periplasmatic, no gene assigned.
- L-arginine [periplasm] + Ornithine [cytosol] <=> L-arginine [cytosol] + Ornithine [periplasm]. Y+Lat2 Utilized Transport, periplasmatic, no gene assigned.
- ATP [cytosol] + H2O [cytosol] + Ornithine [periplasm] => ADP [cytosol] + H+ [cytosol] + Ornithine [cytosol] + phosphate [cytosol]. ornithine transport via ABC system, periplasmatic (EC 3.6.3.21), no gene assigned.
- Ornithine [extracellular space] <=> Ornithine [periplasm]. Ornithine diffusion extracellular to periplasm, no gene assigned.
- L-aspartate [extracellular space] <=> L-aspartate [periplasm]. L-aspartate diffusion extracellular to periplasm, no gene assigned.
- L-aspartate [periplasm] + ATP [cytosol] + H2O [cytosol] => ADP [cytosol] + L-aspartate [cytosol] + H+ [cytosol] + phosphate [cytosol]. L-aspartate transport via ABC system, periplasmatic (EC 3.6.3.21), no gene assigned.
- L-aspartate [periplasm] + H+ [periplasm] <=> L-aspartate [cytosol] + H+ [cytosol]. L-aspartate reversible transport via proton symport, periplasmatic, no gene assigned.
- L-aspartate [periplasm] + 2 H+ [periplasm] => L-aspartate [cytosol] + 2 H+ [cytosol]. Aspartate transport via proton symport (2 H) irreversible, periplasmatic, no gene assigned.
- (R)-3-hydroxybutyrate [extracellular space] <=> (R)-3-hydroxybutyrate [periplasm]. (R)-3-hydroxybutyrate diffusion extracellular to periplasm, no gene assigned.
- (R)-3-hydroxybutyrate [periplasm] <=> (R)-3-hydroxybutyrate [cytosol]. Transport of (R)-3-hydroxybutanoate [extraorganism-cytosol](passive), periplasmatic, no gene assigned.
- butanesulfonate [extracellular space] <=> butanesulfonate [periplasm]. butanesulfonate diffusion extracellular to periplasm, no gene assigned.
- ATP [cytosol] + butanesulfonate [periplasm] + H2O [cytosol] => ADP [cytosol] + butanesulfonate [cytosol] + H+ [cytosol] + phosphate [cytosol]. butanesulfonate transport via ABC system, periplasmatic, no gene assigned.
- Butyrate [extracellular space] <=> Butyrate [periplasm]. butyrate diffusion extracellular to periplasm, no gene assigned.
- Butyrate [periplasm] + H+ [periplasm] <=> Butyrate [cytosol] + H+ [cytosol]. Butyrate Transport via Proton Symport, Reversible, periplasmatic, no gene assigned.
- calcium(2+) [extracellular space] <=> calcium(2+) [periplasm]. calcium(2+) diffusion extracellular to periplasm (EC 3.6.3.8), no gene assigned.
- calcium(2+) [periplasm] + H+ [cytosol] => calcium(2+) [cytosol] + H+ [periplasm]. Calcium transport via proton antiport, irreversible, periplasmatic, no gene assigned.
- ATP [cytosol] + Cadmium [cytosol] + H2O [cytosol] => ADP [cytosol] + Cadmium [periplasm] + H+ [cytosol] + phosphate [cytosol]. cadmium transport out via ABC system, periplasmatic, no gene assigned.
- Cadmium [cytosol] + H+ [periplasm] + potassium [periplasm] <=> Cadmium [periplasm] + H+ [cytosol] + potassium [cytosol]. cadmium transport out via antiport, reversible, periplasmatic, no gene assigned.
- Cadmium [extracellular space] <=> Cadmium [periplasm]. Cadmium diffusion extracellular to periplasm, no gene assigned.
- potassium [periplasm] <=> potassium [cytosol]. potassium transport via uniport reversible (facilitated diffusion), periplasmatic, no gene assigned.
- H+ [periplasm] + potassium [cytosol] => H+ [cytosol] + potassium [periplasm]. potassium proton antiporter irreversible, periplasmatic, no gene assigned.
- potassium [extracellular space] <=> potassium [periplasm]. potassium diffusion extracellular to periplasm, no gene assigned.
- H+ [periplasm] + potassium [periplasm] + Zinc [cytosol] <=> H+ [cytosol] + potassium [cytosol] + Zinc [periplasm]. ZN2t4, periplasmatic, no gene assigned.
- Zinc [extracellular space] <=> Zinc [periplasm]. Zinc diffusion extracellular to periplasm, no gene assigned.
- ATP [cytosol] + H2O [cytosol] + Zinc [periplasm] => ADP [cytosol] + H+ [cytosol] + phosphate [cytosol] + Zinc [cytosol]. zinc transport via ABC system, periplasmatic (EC 3.6.3.5), no gene assigned.
- L-cysteinylglycine [extracellular space] <=> L-cysteinylglycine [periplasm]. L-cysteinylglycine diffusion extracellular to periplasm, no gene assigned.
- ATP [cytosol] + L-cysteinylglycine [periplasm] + H2O [cytosol] => ADP [cytosol] + L-cysteinylglycine [cytosol] + H+ [cytosol] + phosphate [cytosol]. L-cysteinylglycine transport via ABC system, periplasmatic, no gene assigned.
- Chloramphenicol [extracellular space] <=> Chloramphenicol [periplasm]. Chloramphenicol diffusion extracellular to periplasm, no gene assigned.
- Chloramphenicol [periplasm] <=> Chloramphenicol [cytosol]. Chloramphenicol transport, reversible, hypothetical reaction, periplasmatic, no gene assigned.
- Choline [extracellular space] <=> Choline [periplasm]. Choline diffusion extracellular to periplasm, no gene assigned.
- Choline [periplasm] + H+ [periplasm] <=> Choline [cytosol] + H+ [cytosol]. choline transport via proton symport, reversible, periplasmatic, no gene assigned.
- Chloride [extracellular space] <=> Chloride [periplasm]. Chloride diffusion extracellular to periplasm, no gene assigned.
- Chloride [periplasm] <=> Chloride [cytosol]. Major Facilitator(MFS) TCDB:2.A.1.14.6, periplasmatic, no gene assigned.
- CO2 [extracellular space] <=> CO2 [periplasm]. carbon dioxide diffusion extracellular to periplasm, no gene assigned.
- CO2 [periplasm] <=> CO2 [cytosol]. CO2 Transporter via Diffusion, periplasmatic, no gene assigned.
- Co2+ [extracellular space] <=> Co2+ [periplasm]. Co2+ diffusion extracellular to periplasm, no gene assigned.
- Co2+ [cytosol] <=> Co2+ [periplasm]. cobalt transport in/out via permease (no H+), periplasmatic, no gene assigned.
- cytosine [extracellular space] <=> cytosine [periplasm]. cytosine diffusion extracellular to periplasm, no gene assigned.
- cytosine [periplasm] + H+ [periplasm] => cytosine [cytosol] + H+ [cytosol]. cytosine transport in via proton symport, periplasmatic, no gene assigned.
- Cu2+ [extracellular space] <=> Cu2+ [periplasm]. Cu2+ diffusion extracellular to periplasm, no gene assigned.
- ATP [cytosol] + Cu2+ [periplasm] + H2O [cytosol] => ADP [cytosol] + Cu2+ [cytosol] + H+ [cytosol] + phosphate [cytosol]. Copper transport via ABC system, periplasmatic, no gene assigned.
- ATP [cytosol] + Cu2+ [cytosol] + H2O [cytosol] => ADP [cytosol] + Cu2+ [periplasm] + H+ [cytosol] + phosphate [cytosol]. Copper export via ATPase, periplasmatic, no gene assigned.
- Clonazepam [extracellular space] <=> Clonazepam [periplasm]. Clonazepam diffusion extracellular to periplasm, no gene assigned.
- Clonazepam [periplasm] <=> Clonazepam [cytosol]. Clonazepam transport, reversible, hypothetical reaction, periplasmatic, no gene assigned.
- ethanesulfonate [extracellular space] <=> ethanesulfonate [periplasm]. ethanesulfonate diffusion extracellular to periplasm, no gene assigned.
- ATP [cytosol] + ethanesulfonate [periplasm] + H2O [cytosol] => ADP [cytosol] + ethanesulfonate [cytosol] + H+ [cytosol] + phosphate [cytosol]. ethanesulfonate transport via ABC system, periplasmatic, no gene assigned.
- Ethanol [extracellular space] <=> Ethanol [periplasm]. ethanol diffusion extracellular to periplasm, no gene assigned.
- Ethanol [periplasm] + H+ [periplasm] <=> Ethanol [cytosol] + H+ [cytosol]. ethanol reversible transport via proton symport, periplasmatic, no gene assigned.
- Fe2+ [extracellular space] <=> Fe2+ [periplasm]. Fe2+ diffusion extracellular to periplasm, no gene assigned.
- ATP [cytosol] + Fe2+ [periplasm] + H2O [cytosol] => ADP [cytosol] + Fe2+ [cytosol] + H+ [cytosol] + phosphate [cytosol]. iron (II) transport via ABC system, periplasmatic, no gene assigned.
- Fe3+ [extracellular space] <=> Fe3+ [periplasm]. Fe3+ diffusion extracellular to periplasm, no gene assigned.
- ATP [cytosol] + Fe3+ [periplasm] + H2O [cytosol] => ADP [cytosol] + Fe3+ [cytosol] + H+ [cytosol] + phosphate [cytosol]. iron (III) transport via ABC system, periplasmatic (EC 3.6.3.30), no gene assigned.
- Ferrichrome [extracellular space] <=> Ferrichrome [periplasm]. Ferrichrome diffusion extracellular to periplasm, no gene assigned.
- ATP [cytosol] + Ferrichrome [periplasm] + H2O [cytosol] => ADP [cytosol] + Ferrichrome [cytosol] + H+ [cytosol] + phosphate [cytosol]. Ferrichrome transport via ABC module, periplasmatic (EC 3.6.3.34), no gene assigned.
- D-Fructose [extracellular space] <=> D-Fructose [periplasm]. D-Fructose diffusion extracellular to periplasm, no gene assigned.
- D-Fructose [periplasm] + Phosphoenolpyruvate [cytosol] => D-Fructose 1-phosphate [cytosol] + Pyruvate [cytosol]. D-fructose transport via PEP:Pyr PTS, periplasmatic, no gene assigned.
- Fumarate [extracellular space] <=> Fumarate [periplasm]. Fumarate diffusion extracellular to periplasm, no gene assigned.
- Fumarate [periplasm] + 2 H+ [periplasm] => Fumarate [cytosol] + 2 H+ [cytosol]. Fumarate transport via proton symport (2 H), periplasmatic, no gene assigned.
- Fumarate [cytosol] <=> Fumarate [periplasm]. Fumarate transport via diffusion, periplasmatic, no gene assigned.
- D-Galactonate [extracellular space] <=> D-Galactonate [periplasm]. D-Galactonate diffusion extracellular to periplasm, no gene assigned.
- D-Galactonate [periplasm] + H+ [periplasm] <=> D-Galactonate [cytosol] + H+ [cytosol]. D-galactonate transport via proton symport, reversible, periplasmatic, no gene assigned.
- D-Galactarate [extracellular space] <=> D-Galactarate [periplasm]. D-Galactarate diffusion extracellular to periplasm, no gene assigned.
- D-Galactarate [periplasm] + H+ [periplasm] <=> D-Galactarate [cytosol] + H+ [cytosol]. galactarate transport in via proton symport, periplasmatic, no gene assigned.
- galactitol [extracellular space] <=> galactitol [periplasm]. galactitol diffusion extracellular to periplasm, no gene assigned.
- galactitol [periplasm] + Phosphoenolpyruvate [cytosol] => Galactitol 1-phosphate [cytosol] + Pyruvate [cytosol]. Galactitol transport via PEP:Pyr PTS, periplasmatic, no gene assigned.
- D-Glucosamine [extracellular space] <=> D-Glucosamine [periplasm]. D-Glucosamine diffusion extracellular to periplasm, no gene assigned.
- D-Glucosamine [periplasm] + Phosphoenolpyruvate [cytosol] => D-Glucosamine 6-phosphate [cytosol] + Pyruvate [cytosol]. D-glucosamine transport via PEP:Pyr PTS, periplasmatic, no gene assigned.
- glycolaldehyde [extracellular space] <=> glycolaldehyde [periplasm]. glycolaldehyde diffusion extracellular to periplasm, no gene assigned.
- glycolaldehyde [periplasm] <=> glycolaldehyde [cytosol]. Glycoaldehydye reversible transport, periplasmatic, no gene assigned.
- D-gluconate [extracellular space] <=> D-gluconate [periplasm]. D-gluconate diffusion extracellular to periplasm, no gene assigned.
- D-glucarate(2-) [extracellular space] <=> D-glucarate(2-) [periplasm]. D-glucarate(2-) diffusion extracellular to periplasm, no gene assigned.
- D-glucarate(2-) [periplasm] + H+ [periplasm] <=> D-glucarate(2-) [cytosol] + H+ [cytosol]. glucarate transport in via proton symport, periplasmatic, no gene assigned.
- D-glucose [extracellular space] <=> D-glucose [periplasm]. D-glucose diffusion extracellular to periplasm, no gene assigned.
- D-glucose [periplasm] + Phosphoenolpyruvate [cytosol] => D-Glucose 6-phosphate [cytosol] + Pyruvate [cytosol]. D-glucose transport via PEP:Pyr PTS, periplasmatic, no gene assigned.
- L-glutamate [extracellular space] <=> L-glutamate [periplasm]. L-glutamate diffusion extracellular to periplasm, no gene assigned.
- ATP [cytosol] + L-glutamate [periplasm] + H2O [cytosol] => ADP [cytosol] + L-glutamate [cytosol] + H+ [cytosol] + phosphate [cytosol]. L-glutamate transport via ABC system, periplasmatic (EC 3.6.3.21), no gene assigned.
- L-glutamate [periplasm] + H+ [periplasm] <=> L-glutamate [cytosol] + H+ [cytosol]. L-glutamate transport via proton symport, reversible, periplasmatic, no gene assigned.
- L-glutamate [periplasm] + Sodium [periplasm] <=> L-glutamate [cytosol] + Sodium [cytosol]. Na+/glutamate symport (reversible), periplasmatic, no gene assigned.
- Glycyl-L-asparagine [extracellular space] <=> Glycyl-L-asparagine [periplasm]. Glycyl-L-asparagine diffusion extracellular to periplasm, no gene assigned.
- ATP [cytosol] + Glycyl-L-asparagine [periplasm] + H2O [cytosol] => ADP [cytosol] + Glycyl-L-asparagine [cytosol] + H+ [cytosol] + phosphate [cytosol]. Glycyl-L-asparagine transport via ABC system, periplasmatic, no gene assigned.
- Glycyl-L-aspartate [extracellular space] <=> Glycyl-L-aspartate [periplasm]. Glycyl-L-aspartate diffusion extracellular to periplasm, no gene assigned.
- ATP [cytosol] + Glycyl-L-aspartate [periplasm] + H2O [cytosol] => ADP [cytosol] + Glycyl-L-aspartate [cytosol] + H+ [cytosol] + phosphate [cytosol]. Glycyl-L-aspartate transport via ABC system, periplasmatic, no gene assigned.
- glycine betaine [extracellular space] <=> glycine betaine [periplasm]. glycine betaine diffusion extracellular to periplasm, no gene assigned.
- ATP [cytosol] + glycine betaine [periplasm] + H2O [cytosol] => ADP [cytosol] + glycine betaine [cytosol] + H+ [cytosol] + phosphate [cytosol]. Glycine betaine transport via ABC system, periplasmatic, no gene assigned.
- glycine betaine [periplasm] + H+ [periplasm] <=> glycine betaine [cytosol] + H+ [cytosol]. Glycine betaine transport via proton symport, reversible, periplasmatic, no gene assigned.
- Gly-Cys [extracellular space] <=> Gly-Cys [periplasm]. Gly-Cys diffusion extracellular to periplasm, no gene assigned.
- ATP [cytosol] + Gly-Cys [periplasm] + H2O [cytosol] => ADP [cytosol] + Gly-Cys [cytosol] + H+ [cytosol] + phosphate [cytosol]. Gly-Cys ABC transporter, periplasmatic, no gene assigned.
- Glycyl-L-glutamine [extracellular space] <=> Glycyl-L-glutamine [periplasm]. Glycyl-L-glutamine diffusion extracellular to periplasm, no gene assigned.
- ATP [cytosol] + Glycyl-L-glutamine [periplasm] + H2O [cytosol] => ADP [cytosol] + Glycyl-L-glutamine [cytosol] + H+ [cytosol] + phosphate [cytosol]. Glycyl-L-glutamine transport via ABC system, periplasmatic, no gene assigned.
- Glycyl-L-glutamate [extracellular space] <=> Glycyl-L-glutamate [periplasm]. Glycyl-L-glutamate diffusion extracellular to periplasm, no gene assigned.
- ATP [cytosol] + Glycyl-L-glutamate [periplasm] + H2O [cytosol] => ADP [cytosol] + Glycyl-L-glutamate [cytosol] + H+ [cytosol] + phosphate [cytosol]. Glycyl-L-glutamate transport via ABC system, periplasmatic, no gene assigned.
- Glycylleucine [extracellular space] <=> Glycylleucine [periplasm]. Glycylleucine diffusion extracellular to periplasm, no gene assigned.
- Glycylleucine [periplasm] + H+ [periplasm] => Glycylleucine [cytosol] + H+ [cytosol]. Transport of Glycylleucine by the Apical Pept1 Amino Acid Transporters, periplasmatic, no gene assigned.
- Glycyl-L-methionine [extracellular space] <=> Glycyl-L-methionine [periplasm]. Glycyl-L-methionine diffusion extracellular to periplasm, no gene assigned.
- ATP [cytosol] + Glycyl-L-methionine [periplasm] + H2O [cytosol] => ADP [cytosol] + Glycyl-L-methionine [cytosol] + H+ [cytosol] + phosphate [cytosol]. Glycyl-L-methionine transport via ABC system, periplasmatic, no gene assigned.
- Glycylphenylalanine [extracellular space] <=> Glycylphenylalanine [periplasm]. Glycylphenylalanine diffusion extracellular to periplasm, no gene assigned.
- ATP [cytosol] + Glycylphenylalanine [periplasm] + H2O [cytosol] => ADP [cytosol] + Glycylphenylalanine [cytosol] + H+ [cytosol] + phosphate [cytosol]. Glycyl-L-phenylalanine transport via ABC system, periplasmatic, no gene assigned.
- Glycylproline [extracellular space] <=> Glycylproline [periplasm]. Glycylproline diffusion extracellular to periplasm, no gene assigned.
- ATP [cytosol] + Glycylproline [periplasm] + H2O [cytosol] => ADP [cytosol] + Glycylproline [cytosol] + H+ [cytosol] + phosphate [cytosol]. Glycyl-L-proline transport via ABC system, periplasmatic, no gene assigned.
- Glycyl-L-tyrosine [extracellular space] <=> Glycyl-L-tyrosine [periplasm]. Glycyl-L-tyrosine diffusion extracellular to periplasm, no gene assigned.